# De Novo Triacylglycerol Biosynthesis TG(14:0/18:1(9Z)/14:1(9Z)) (SMP0151147)

Organism: Bos taurus
Category: Metabolite Pathway / Metabolic
Propagated by homology from SMP0016471

## Summary
A triglyceride (TG, triacylglycerol, TAG, or triacylglyceride) is an ester derived from glycerol and three fatty acids. Triglycerides are the main constituents of body fat in humans and other animals, as well as vegetable fat. They are also present in the blood to enable the bidirectional transference of adipose fat and blood glucose from the liver, and are a major component of human skin oils. (Wikipedia) De novo biosynthesis of triglycerides is also known as the phosphatidic acid pathway, and it is mainly associated with the liver and adipose tissue. All membrane-localized enzymes are coloured dark green in the image. First, dihydroxyacetone phosphate (or glycerone phosphate) from glycolysis is used by the cytosolic enzyme glycerol-3-phosphate dehydrogenase [NAD(+)] to synthesize sn-glycerol 3-phosphate. Second, the mitochondrial outer membrane enzyme glycerol-3-phosphate acyltransferase esterifies an acyl-group to the sn-1 position of sn-glycerol 3-phosphate to form 1-acyl-sn-glycerol 3-phosphate (lysophosphatidic acid or LPA). The next three steps are localized to the endoplasmic reticulum membrane. The enzyme 1-acyl-sn-glycerol-3-phosphate acyltransferase converts LPA into phosphatidic acid (1,2-diacyl-sn-glycerol 3-phosphate) by esterifying an acyl-group to the sn-2 position of the glycerol backbone. Next, magnesium-dependent phosphatidate phosphatase catalyzes the conversion of phosphatidic acid into diacylglycerol. Last, the enzyme diacylglycerol O-acyltransferase synthesizes triacylglycerol from diacylglycerol and a fatty acyl-CoA.

## Reactions among these elements
1. Dihydroxyacetone phosphate + NADH => Glycerol 3-phosphate + NAD; enzyme: Glycerol-3-phosphate dehydrogenase [NAD(+)], cytoplasmic (GPD1)
2. Tetradecanoyl-CoA  + Glycerol 3-phosphate => Coenzyme A + LysoPA(14:0/0:0); enzyme: Glycerol-3-phosphate acyltransferase (GNPAT), glycerol-3-phosphate acyltransferase
3. LysoPA(14:0/0:0) + Oleoyl-CoA => Coenzyme A + PA(14:0/18:1(9Z)); enzyme: 1-Acyl-sn-glycerol-3-phosphate acyltransferase (AGPAT1)
4. PA(14:0/18:1(9Z)) + Water => DG(14:0/18:1(9Z)/0:0) + Phosphate; enzyme: Phosphatidate phosphatase
5. DG(14:0/18:1(9Z)/0:0) + Myristoleoyl-CoA => TG(14:0/18:1(9Z)/14:1(9Z)) + Coenzyme A; enzyme: Diacylglycerol O-acyltransferase

## Proteins
Glycerol-3-phosphate dehydrogenase [NAD(+)], cytoplasmic (GPD1, Q5EA88)

## Metabolites
Coenzyme A; DG(14:0/18:1(9Z)/0:0); Dihydroxyacetone phosphate; Glycerol 3-phosphate; Hydrogen Ion; LysoPA(14:0/0:0); Myristoleoyl-CoA; NAD; NADH; Oleoyl-CoA; PA(14:0/18:1(9Z)); Phosphate; Tetradecanoyl-CoA ; TG(14:0/18:1(9Z)/14:1(9Z)); Water

## References
PMID 16305752, PMID 16276094, PMID 11860120, PMID 19393038, PMID 11827942, PMID 12077321